Path2Models BMID000000141520: Tropane, piperidine and pyridine alkaloid biosynthesis
Organism: Moraxella catarrhalis (strain RH4)
2 reactions and 4 genes.
The model assigns no subsystems; reactions are grouped by the KEGG pathway of their KEGG reaction, so a group may be only a fragment of its pathway. Arrows are two-way because the pipeline did not curate directions.

reaction | equation | compartment | EC | gene rule | PMID
L-Phenylalanine:2-oxoglutarate aminotransferase | 2-oxoglutarate + L-phenylalanine <=> keto-phenylpyruvate + L-glutamate | intracellular | 2.6.1.1, 2.6.1.24, 2.6.1.42, 2.6.1.5, 2.6.1.57, 2.6.1.58, 2.6.1.60, 2.6.1.7, 2.6.1.9 | MCR_1818 or MCR_1745 or MetaCyc_GHBK_1154_MONOMER or MetaCyc_GHBK_1875_MONOMER | -
L-phenylalanine:pyruvate aminotransferase | pyruvate + L-phenylalanine <=> keto-phenylpyruvate + L-alanine zwitterion | intracellular | 2.6.1.58 | MCR_1745 or MCR_1818 | -

Genes: MCR_1818, MCR_1745, MetaCyc_GHBK_1154_MONOMER, MetaCyc_GHBK_1875_MONOMER